821.4651 (emmamglass/PATHGENN): genome-scale metabolic model of Phocaeicola vulgatus
File 821.4651.sbml in the GitHub repository emmamglass/PATHGENN.

The model has 1122 reactions, 1186 metabolites and 1076 genes. Metabolites by compartment: cytosol 1148, extracellular 38.
The model file names no subsystems; reactions are grouped by the subsystem or pathway that their identifiers have in BiGG, VMH, KEGG or MetaCyc, so a group may be only a fragment of its pathway.

Subsystems (reactions, genes):
- Reactions with no subsystem: 98, 174
- Purine metabolism: 72, 88
- Pyrimidine metabolism: 64, 59
- Exchange and demand reactions: 44, 0
- Fatty acid biosynthesis: 42, 26
- Transport: 36, 0
- Porphyrin and chlorophyll metabolism: 32, 36
- Arginine and proline metabolism: 29, 29
- Glycolysis / Gluconeogenesis: 23, 51
- Glycine, serine and threonine metabolism: 23, 31
- Cysteine and methionine metabolism: 22, 37
- Amino sugar and nucleotide sugar metabolism: 22, 46
- Lipopolysaccharide biosynthesis: 22, 24
- Ubiquinone and other terpenoid-quinone biosynthesis: 20, 21
- Alanine, aspartate and glutamate metabolism: 20, 37
- Pentose and glucuronate interconversions: 20, 26
- Galactose metabolism: 19, 52
- Fructose and mannose metabolism: 18, 34
- Phenylalanine, tyrosine and tryptophan biosynthesis: 18, 23
- Valine, leucine and isoleucine biosynthesis: 17, 13
- Pentose phosphate pathway: 17, 27
- Nicotinate and nicotinamide metabolism: 17, 21
- Glycerophospholipid metabolism: 17, 15
- One carbon pool by folate: 17, 15
- Folate biosynthesis: 16, 18
- Pyruvate metabolism: 15, 19
- Histidine metabolism: 15, 19
- Vitamin B6 metabolism: 14, 9
- Lysine biosynthesis: 14, 21
- Starch and sucrose metabolism: 13, 31
- Pantothenate and CoA biosynthesis: 13, 14
- Terpenoid backbone biosynthesis: 12, 11
- Valine, leucine and isoleucine degradation: 11, 9
- Riboflavin metabolism: 11, 14
- Drug metabolism - other enzymes: 10, 13
- Glyoxylate and dicarboxylate metabolism: 10, 19
- Citrate cycle (TCA cycle): 9, 13
- Phenylalanine metabolism: 9, 16
- Chlorocyclohexane and chlorobenzene degradation: 9, 4
- Glutathione metabolism: 9, 17
- Thiamine metabolism: 8, 17
- Streptomycin biosynthesis: 8, 13
- Methane metabolism: 8, 18
- Propanoate metabolism: 8, 9
- Biotin metabolism: 7, 8
- Sphingolipid metabolism: 6, 49
- Chloroalkane and chloroalkene degradation: 6, 9
- Inositol phosphate metabolism: 6, 6
- Peptidoglycan biosynthesis: 6, 11
- Selenocompound metabolism: 6, 24
- Glucosinolate biosynthesis: 6, 1
- Glycerolipid metabolism: 5, 13
- Nitrogen metabolism: 5, 13
- Toluene degradation: 5, 4
- Fatty Acid Degradation: 5, 4
- Taurine and hypotaurine metabolism: 5, 4
- Carotenoid biosynthesis: 5, 1
- Primary bile acid biosynthesis: 4, 2
- Tyrosine metabolism: 4, 4
- D-Glutamine and D-glutamate metabolism: 4, 5
- Butanoate metabolism: 4, 4
- Drug metabolism - cytochrome P450: 3, 2
- Retinol metabolism: 3, 3
- Sulfur metabolism: 3, 5
- beta-Alanine metabolism: 3, 4
- D-Alanine metabolism: 3, 5
- Cyanoamino acid metabolism: 3, 5
- Aminobenzoate degradation: 3, 4
- fatty acid beta-oxidation II (peroxisome): 3, 2
- Phosphonate and phosphinate metabolism: 3, 3
- Steroid hormone biosynthesis: 3, 3
- Nitrotoluene degradation: 3, 1
- Monoterpenoid biosynthesis: 3, 1
- Phenylpropanoid biosynthesis: 2, 5
- Fluorobenzoate degradation: 2, 3
- Naphthalene degradation: 2, 2
- Butirosin and neomycin biosynthesis: 2, 4
- Carbon fixation in photosynthetic organisms: 2, 7
- molybdenum cofactor biosynthesis: 2, 3
- Arachidonic acid metabolism: 2, 6
- Caprolactam degradation: 2, 3
- Ascorbate and aldarate metabolism: 2, 3
- N-Glycan biosynthesis: 1, 6
- Rapoport-Luebering glycolytic shunt: 1, 1
- Biosynthesis of type II polyketide products: 1, 1
- lactose degradation II: 1, 28
- Metabolism of xenobiotics by cytochrome P450: 1, 2
- cyanate degradation: 1, 2
- Benzoate degradation: 1, 3
- Ether lipid metabolism: 1, 1
- Styrene degradation: 1, 2
- Tryptophan metabolism: 1, 2
- Glycosphingolipid biosynthesis - ganglio series: 1, 12
- Flavone and flavonol biosynthesis: 1, 1
- Lipoic acid metabolism: 1, 2
- enterobacterial common antigen biosynthesis: 1, 2
- Lysine degradation: 1, 1
- superpathway of (Kdo)2-lipid A biosynthesis: 1, 1
- Penicillin and cephalosporin biosynthesis: 1, 2
- superpathway of seleno-compound metabolism: 1, 2
- beta-alanine biosynthesis II: 1, 2
- Kdo transfer to lipid IVA III (Chlamydia): 1, 1
- Biosynthesis of ansamycins: 1, 3
- Biosynthesis of unsaturated fatty acids: 1, 4
- pyruvate fermentation to acetate and lactate I: 1, 1
- superpathway of cytosolic glycolysis (plants), pyruvate dehydrogenase and TCA cycle: 1, 1
- Limonene and pinene degradation: 1, 1
- L-proline biosynthesis II (from arginine): 1, 0
- superpathway of fatty acid biosynthesis initiation (E. coli): 1, 0
- iron reduction and absorption: 1, 0

Biomass reaction Biomass Reaction: 0.4 Protein biosynthesis + 0.15 RNA transcription + 0.05 DNA replication + 0.05 Lipid + 0.2 Cofactor Pool + 20 H2O + 20 ATP => Biomass + 20 ADP + 20 Phosphate